Glutathione metabolism in Oribacterium sinus F0268
Subsystem of AGORA 1.03 Oribacterium sinus F0268, a genome-scale metabolic model of Oribacterium sinus F0268. It holds 3 reactions and 3 genes.

- L-cysteinylglycine + Water → L-cysteine + Glycine in the cytosol. Alanyl Aminopeptidase (Cys-Gly) (EC 3.4.11.1, 3.4.11.2, 3.4.11.23), encoded by g.2530.peg.587 or g.2530.peg.1962.
- L-cysteinylglycine + L-glutamate(1-) → Reduced glutathione + Water in the cytosol. Gamma-glutamyltransferase, encoded by unknown gene.
- 2 Reduced glutathione + Hydrogen peroxide → Oxidized glutathione + 2 Water in the cytosol. Glutathione Peroxidase, encoded by g.2530.peg.1936 or g.2530.peg.1936.